Path2Models BMID000000140648: Polyketide sugar unit biosynthesis
Organism: Rickettsia amblyommii (strain GAT-30V)
1 reaction and 1 gene.
The model assigns no subsystems; reactions are grouped by the KEGG pathway of their KEGG reaction, so a group may be only a fragment of its pathway. Arrows are two-way because the pipeline did not curate directions.

- H(+) + dTDP-4-dehydro-6-deoxy-L-mannose(2-) + NADPH <=> NADP(+) + dTDP-6-deoxy-beta-L-mannose in the intracellular. dTDP-6-deoxy-L-talose:NADP+ 4-oxidoreductase (EC 1.1.1.133, 1.1.1.134), encoded by MCE_03115.